A KEGG organism pathway
Organism: Klebsiella variicola KP5-1 (Prokaryotes > Bacteria > Enterobacteria > Klebsiella)
Projected from a reference pathway through KEGG orthologs, so not all of it need apply to this organism.

Genes:
  A593_11525: UDP-phosphate N-acetylglucosaminyl 1-phosphate transferase [K02851; EC 2.7.8.33, 2.7.8.35]
  A593_11580: UDP-N-acetyl-D-mannosaminuronic acid transferase [K02852; EC 2.4.1.180]
  A593_11570: 4-alpha-L-fucosyltransferase [K12582; EC 2.4.1.325]
  A593_12660: N-glycosyltransferase [K11936; EC 2.4.1.-]
  A593_12655: ABC transporter substrate-binding protein [K11937]
  cysE (A593_09970): serine acetyltransferase [K00640; EC 2.3.1.30]
  A593_01920: serine acetyltransferase [K00640; EC 2.3.1.30]

Name of this pathway: Exopolysaccharide biosynthesis - Klebsiella variicola KP5-1
KEGG pathway kpk00543
Class: Metabolism > Glycan biosynthesis and metabolism
